Path2Models BMID000000141059: Glycerophospholipid metabolism
Organism: Streptococcus agalactiae serotype III (strain NEM316)
14 reactions and 10 genes.
The model assigns no subsystems; reactions are grouped by the KEGG pathway of their KEGG reaction, so a group may be only a fragment of its pathway. Arrows are two-way because the pipeline did not curate directions.

reaction | equation | compartment | EC | gene rule | PMID
sn-Glycero-3-phosphoethanolamine glycerophosphohydrolase | H2O + sn-glycero-3-phosphoethanolamine zwitterion <=> H(+) + ethanolamine + sn-glycerol 3-phosphate(2-) | intracellular | 3.1.4.2, 3.1.4.46 | gbs1293 | -
acyl-CoA:sn-glycerol-3-phosphate 1-O-acyltransferase | CoA + 1-acyl-sn-glycerol 3-phosphate <=> acyl-CoA + sn-glycerol 3-phosphate(2-) | intracellular | 2.3.1.15 | gbs0021 or gbs1230 | -
acyl-CoA:1-acyl-sn-glycerol-3-phosphate 2-O-acyltransferase | a 1,2-diacylglycerol-3-phosphate + CoA <=> 1-acyl-sn-glycerol 3-phosphate + acyl-CoA | intracellular | 2.3.1.51 | gbs0800 | -
sn-Glycerol-3-phosphate:oxygen 2-oxidoreductase | dioxygen + sn-glycerol 3-phosphate(2-) <=> hydrogen peroxide + glycerone phosphate | intracellular | 1.1.3.21 | gbs0264 | -
sn-Glycerol-3-phosphate:NAD+ 2-oxidoreductase | H(+) + NADH(2-) + glycerone phosphate <=> sn-glycerol 3-phosphate(2-) + NAD(+) | intracellular | 1.1.1.261, 1.1.1.8, 1.1.1.94 | gbs0442 | -
sn-Glycerol-3-phosphate:NADP+ 2-oxidoreductase | H(+) + NADPH + glycerone phosphate <=> NADP(+) + sn-glycerol 3-phosphate(2-) | intracellular | 1.1.1.261, 1.1.1.94 | gbs0442 | -
sn-Glycero-3-phosphocholine glycerophosphohydrolase | H2O + L-alpha-glycerophosphocholine <=> H(+) + sn-glycerol 3-phosphate(2-) + choline | intracellular | 3.1.4.2, 3.1.4.46 | gbs1293 | -
CDP-diacylglycerol:sn-glycerol-3-phosphate 3-phosphatidyltransferase | H(+) + CMP + 3-(3-sn-phosphatidyl)-sn-glycerol 1-phosphate <=> a CDP-diacylglycerol + sn-glycerol 3-phosphate(2-) | intracellular | 2.7.8.5 | gbs2111 | -
CTP:phosphatidate cytidyltransferase | H(+) + diphosphate(3-) + a CDP-diacylglycerol <=> H(+) + a 1,2-diacylglycerol-3-phosphate + CTP(3-) | intracellular | 2.7.7.41 | gbs1902 | -
ATP:1,2-diacylglycerol 3-phosphotransferase | H(+) + a 1,2-diacylglycerol-3-phosphate + ADP <=> ATP + 1,2-diacyl-sn-glycerol | intracellular | 2.7.1.107 | gbs1561 | -
1,2-diacyl-sn-glycerol 3-phosphate phosphohydrolase | 1,2-diacyl-sn-glycerol + phosphate <=> a 1,2-diacylglycerol-3-phosphate + H2O | intracellular | 3.1.3.4, 3.1.3.81 | gbs1561 | -
CTP:1,2-diacyl-sn-glycerol 3-phosphotransferase | H(+) + a 1,2-diacylglycerol-3-phosphate + CDP <=> 1,2-diacyl-sn-glycerol + CTP(3-) | intracellular | 2.7.1.174 | gbs1561 | -
CDP-diacylglycerol:phosphatidylglycerol 3-phosphatidyltransferase | H(+) + CMP + a cardiolipin <=> a CDP-diacylglycerol + sn-glycerol 3-phosphate(2-) | intracellular | 2.7.8.-, 2.7.8.5 | gbs1088 | -
R07390 | alditol + a cardiolipin <=> 2 sn-glycerol 3-phosphate(2-) | intracellular | 2.7.8.- | gbs1088 | -